blankName (saracardoso/Metabolic_Models): Fatty acid oxidation (part 1 of 3)
Organism: Homo sapiens
455 reactions and 65 genes.

reaction | equation | compartment | EC | gene rule | PMID
Transport into the Mitochondria (Carnitine) | ocosatetraenoylcarnitine [cytosol] <=> ocosatetraenoylcarnitine [mitochondria] | several | - | SLC25A20 | -
Aldehyde Dehydrogenase (Pristanal, NAD) | H2O + NAD+ + 2(S)-pristanal => 2 H+ + NADH + pristanic acid | cytosol | - | ALDH3A2 | 11591435, 8528251
Fatty-Acid- Coenzyme A Ligase | ATP + CoA + pristanic acid => AMP + PPi + Pristanoyl Coenzyme A | cytosol | 6.2.1.3 | SLC27A2 | 11591435
Transport into the Mitochondria (Carnitine) | eicosanoylcarnitine [cytosol] <=> eicosanoylcarnitine [mitochondria] | several | - | SLC25A20 | -
C160 Transport into the Mitochondria | L-palmitoylcarnitine [cytosol] <=> L-palmitoylcarnitine [mitochondria] | several | - | SLC25A20 | 14598172
C161 Transport into the Mitochondria | palmitoleoyl-carnitine [cytosol] <=> palmitoleoyl-carnitine [mitochondria] | several | 2.3.1.21 | SLC25A20 | -
C180 Transport into the Mitochondria | stearoylcarnitine [cytosol] <=> stearoylcarnitine [mitochondria] | several | - | SLC25A20 | 14598172
Arachidonic Acid Transport into the Mitochondria | arachidonyl-carnitine [cytosol] <=> arachidonyl-carnitine [mitochondria] | several | - | SLC25A20 | 14598172
C226 Transport into the Mitochondria | docosahexaenoylcarnitine [cytosol] <=> docosahexaenoylcarnitine [mitochondria] | several | - | - | 14598172
Transport into the Mitochondria (Carnitine) | (7Z,10Z,13Z,16Z,19Z)-docosapentaenoylcarnitine [cytosol] <=> (7Z,10Z,13Z,16Z,19Z)-docosapentaenoylcarnitine [mitochondria] | several | - | SLC25A20 | -
Transport into the Mitochondria (Carnitine) | (4Z,7Z,10Z,13Z,16Z)-docosapentaenoylcarnitine [cytosol] <=> (4Z,7Z,10Z,13Z,16Z)-docosapentaenoylcarnitine [mitochondria] | several | 3.5.4.12 | SLC25A20 | -
Transport into the Mitochondria (Carnitine) | eicosatrienoylcarnitine [cytosol] <=> eicosatrienoylcarnitine [mitochondria] | several | - | SLC25A20 | -
Transport of 2, 6 Dimethylheptanoyl Carnitine, Mitochondrial | 2,6-dimethylheptanoyl-carnitine [cytosol] => 2,6-dimethylheptanoyl-carnitine [mitochondria] | several | 2.5.1.1 | - | - Closed in the default model.
4, 8 Dimethylnonanoyl Carnitine Transport, Mitochondrial | 4,8-dimethylnonanoylcarnitine [cytosol] => 4,8-dimethylnonanoylcarnitine [mitochondria] | several | 2.3.1.21 | - | 9299016, 9819701 Closed in the default model.
Transport of 8Z,11Z,14Z,17Z-Eicosatetraenoylcarnitine, Mitochondrial | (8Z,11Z,14Z,17Z)-eicosatetraenoylcarnitine [cytosol] <=> (8Z,11Z,14Z,17Z)-eicosatetraenoylcarnitine [mitochondria] | several | - | SLC25A20 | -
Fatty-Acid- Coenzyme A Ligase | ATP + CoA + elaidate <=> (2E)-octadecenoyl-CoA + AMP + PPi | cytosol | 6.2.1.3 | ACSL1 | 15292367
Carnitine O-Palmitoyltransferase | (2E)-octadecenoyl-CoA + L-carnitine => (9E)-octadecenoylcarnitine + CoA | cytosol | 2.3.1.21 | CPT1A or CPT1C or CPT1B | - Closed in the default model.
Transport of (9E)-Octadecenoylcarnitine, Mitochondrial | (9E)-octadecenoylcarnitine [cytosol] <=> (9E)-octadecenoylcarnitine [mitochondria] | several | 2.3.1.21 | SLC25A20 | -
Carnitine Transferase | (9E)-octadecenoylcarnitine + CoA => (2E)-octadecenoyl-CoA + L-carnitine | mitochondria | 2.6.1.1 | CPT2 | - Closed in the default model.
Beta Oxidation Fatty Acid | (2E)-octadecenoyl-CoA + 5 CoA + 4 FAD + 5 H2O + 5 NAD+ => 5 acetyl-CoA + 4 FADH2 + 5 H+ + 5 NADH + octanoyl-CoA | mitochondria | 4.2.1.74 | ACADM or ACADS | -
Acetyl Coenzyme A C-Acyltransferase | CoA + 3-Oxo-Cis-8-Tetradecenoyl Coenzyme A <=> acetyl-CoA + Cis-6-Dodecenoyl Coenzyme A | mitochondria | 2.3.1.16 | HADHA or HADHB or ACAA2 | 10407780, 7775433
Acyl Coenzyme A Oxidase | O2 + Cis-6-Dodecenoyl Coenzyme A => H2O2 + trans,cis-lauro-2,6-dienoyl-CoA | mitochondria | 1.3.3.6 | ACOX1 | 11356164, 7775433
Beta Oxidation of Med/Long Chain Fatty Acid | 3 CoA + 3 FAD + 3 H2O + 3 NAD+ + octanoyl-CoA => 4 acetyl-CoA + 3 FADH2 + 3 H+ + 3 NADH | mitochondria | 1.3.99.3 | ACADM or ACADS | 2565344, 3035565
Trans-Oct-2-Enoyl Coenzyme A Reductase | NADP+ + octanoyl-CoA => (2E)-octenoyl-CoA + H+ + NADPH | mitochondria | 1.3.1.38 | PECR or MECR | 12654921 Closed in the default model.
Acyl-CoA Oxidase | octanoyl-CoA + ubiquinone => (2E)-octenoyl-CoA + ubiquinol | mitochondria | 1.3.3.6 | ACOX3 or ACOX1 | 17603022, 1774065, 3597357, 6240978, 7876265 Closed in the default model.
Fatty Acid Beta Oxidation (C8->C6), Mitochondrial | CoA + FAD + H2O + NAD+ + octanoyl-CoA => acetyl-CoA + FADH2 + H+ + hexanoyl-CoA + NADH | mitochondria | - | ACADM and ECHS1 and HADH and ACAA2 | 20195903, 20490924, 17143551
Acyl-CoA Oxidase | hexanoyl-CoA + ubiquinone => (2E)-hexenoyl-CoA + ubiquinol | mitochondria | 1.3.3.6 | ACOX3 or ACOX1 | 17603022, 1774065, 3597357, 6240978, 7876265 Closed in the default model.
Trans-Hex-2-Enoyl Coenzyme A Reductase | (2E)-hexenoyl-CoA + H+ + NADPH => hexanoyl-CoA + NADP+ | mitochondria | 1.3.1.38 | PECR or MECR | 12654921 Closed in the default model.
Fatty Acid Beta Oxidation (C6->C4), Mitochondrial | CoA + FAD + H2O + hexanoyl-CoA + NAD+ => acetyl-CoA + butyryl-CoA + FADH2 + H+ + NADH | mitochondria | - | ACADM and ECHS1 and HADH and ACAA2 | 20195903, 20490924, 17143551
Fatty Acid Beta Oxidation (C4->C2), Mitochondrial | butyryl-CoA + CoA + FAD + H2O + NAD+ => 2 acetyl-CoA + FADH2 + H+ + NADH | mitochondria | - | ACADS and ECHS1 and HADH and ACAA2 | 20195903, 20490924, 17143551
Acyl-Coenzyme A Hydrolase, Mitochondrial | H2O + hexanoyl-CoA => CoA + H+ + Hexanoate (N-C6:0) | mitochondria | - | - | - Closed in the default model.
Fatty Acid Beta Oxidation (C6:1->C4:0), Mitochondrial | (2E)-hexenoyl-CoA + CoA + H2O + NAD+ => acetyl-CoA + butyryl-CoA + H+ + NADH | mitochondria | - | ECHS1 and HADH and ACAA2 | 20195903, 20490924, 17143551
Transport of Octadecenoyl Coenzyme A into Mitochondrial Matrix | CoA + octadecenoylcarnitine(5) <=> L-carnitine + oleoyl-CoA | mitochondria | 2.3.1.21 | CPT2 | 1528846, 1988962
Carnitine Transferase | CoA + Alpha-Linolenyl Carnitine <=> L-carnitine + linolenoyl-CoA | mitochondria | - | CPT2 | -
Carnitine Transferase | CoA + (9Z,12Z,15Z,18Z,21Z)-tetracosapentaenoylcarnitine <=> L-carnitine + (9Z,12Z,15Z,18Z,21Z)-tetracosapentaenoyl-CoA | mitochondria | - | CPT2 | -
Carnitine Transferase | CoA + (6Z,9Z,12Z,15Z,18Z)-tetracosapentaenoylcarnitine <=> L-carnitine + (6Z,9Z,12Z,15Z,18Z)-tetracosapentaenoyl-CoA | mitochondria | - | CPT2 | -
Carnitine Transferase | CoA + (9Z,12Z,15Z,18Z)-tetracosatetraenoylcarnitine <=> L-carnitine + (9Z,12Z,15Z,18Z)-tetracosatetraenoyl-CoA | mitochondria | 3.6.1.15 | CPT2 | -
Active Transport | L-carnitine [mitochondria] + propanoyl-CoA [cytosol] <=> L-carnitine [cytosol] + propanoyl-CoA [mitochondria] | several | - | - | 12133002, 4475632, 5810070
Carnitine O-Palmitoyltransferase | L-carnitine + (2E)-hexadecenoyl-CoA <=> CoA + hexadecenoylcarnitine(9) | cytosol | 2.3.1.21 | CPT1A or CPT1C or CPT1B | -
C161 Transport into the Mitochondria | hexadecenoylcarnitine(9) [cytosol] <=> hexadecenoylcarnitine(9) [mitochondria] | several | 2.3.1.21 | SLC25A20 | -
C161 Transport into the Mitochondria | CoA + hexadecenoylcarnitine(9) => (2E)-hexadecenoyl-CoA + L-carnitine | mitochondria | 2.3.1.21 | CPT2 | - Closed in the default model.
Beta Oxidation Fatty Acid | (2E)-hexadecenoyl-CoA + 4 CoA + 3 FAD + 4 H2O + 4 NAD+ => 4 acetyl-CoA + 3 FADH2 + 4 H+ + 4 NADH + octanoyl-CoA | mitochondria | 4.2.1.74 | ACADM or ACADS | -
Trans-Hexadec-2-Enoyl Coenzyme A Reductase | NADP+ + palmitoyl-CoA <=> (2E)-hexadecenoyl-CoA + H+ + NADPH | mitochondria | 1.3.1.38 | PECR or MECR | 12654921
Transport of 11-Octadecenoyl Carnitine into the Mitochondrial Matrix | CoA + 11-Octadecenoyl Carnitine <=> L-carnitine + 11-Octadecenoyl Coenzyme A | mitochondria | - | CPT2 | -
Beta Oxidation Fatty Acid | 5 CoA + 4 FAD + 5 H2O + 5 NAD+ + 11-Octadecenoyl Coenzyme A => 5 acetyl-CoA + 4 FADH2 + 5 H+ + 5 NADH + octanoyl-CoA | mitochondria | 4.2.1.74 | ACADM or ACADS | -
Fatty Acid Beta Oxidation (C18:1->C16:1), Mitochondrial | CoA + FAD + H2O + NAD+ + 11-Octadecenoyl Coenzyme A => acetyl-CoA + FADH2 + H+ + NADH + palmitoleoyl-CoA | mitochondria | - | ACADVL and HADHA and HADHB | 20195903, 20490924, 17143551
Beta Oxidation Fatty Acid | 4 CoA + 3 FAD + 4 H2O + 4 NAD+ + palmitoleoyl-CoA => 4 acetyl-CoA + 3 FADH2 + 4 H+ + 4 NADH + octanoyl-CoA | mitochondria | 4.2.1.74 | ACADM or ACADS | -
Fatty Acid Beta Oxidation (C16:1->C14:1), Mitochondrial | CoA + FAD + H2O + NAD+ + palmitoleoyl-CoA => acetyl-CoA + FADH2 + H+ + NADH + 7-Tetradecenoyl Coenzyme A | mitochondria | - | ACADVL and HADHA and HADHB | 20195903, 20490924, 17143551
Fatty Acid Beta Oxidation (C14:1->C12:1), Mitochondrial | CoA + FAD + H2O + NAD+ + 7-Tetradecenoyl Coenzyme A => acetyl-CoA + FADH2 + H+ + NADH + 5-Dodecenoyl Coenzyme A | mitochondria | - | ACADVL and HADHA and HADHB | 20195903, 20490924, 17143551
Fatty Acid Beta Oxidation (C12:1->C10:1), Mitochondrial | CoA + FAD + H2O + NAD+ + 5-Dodecenoyl Coenzyme A => acetyl-CoA + FADH2 + H+ + NADH + trans-3-decenoyl-CoA | mitochondria | - | ACADM and ECHS1 and HADH and ACAA2 | 20195903, 20490924, 17143551
Fatty Acid Beta Oxidation (C14:1->C14:1Oh), Mitochondrial | FAD + H2O + 7-Tetradecenoyl Coenzyme A => FADH2 + 3-Hydroxy Tetradecenoyl-7 Coenzyme A | mitochondria | - | ACADVL and HADHA | 21281499
Transport of 3-Hydroxytetradecenoyl Coenzyme A from Mitochondria into Cytosol | 3-Hydroxy Tetradecenoyl-7 Coenzyme A [mitochondria] <=> 3-Hydroxy Tetradecenoyl-7 Coenzyme A [cytosol] | several | - | DBI | 20511713, 11859412, 16908521, 8001684
Production of 3-Hydroxytetradecenoyl Carnitine | L-carnitine + 3-Hydroxy Tetradecenoyl-7 Coenzyme A <=> CoA + 3-Hydroxy Tetradecenoyl-7-Carnitine | cytosol | - | CPT1A or CPT1C or CPT1B | 21281499
Excretion of 3-Hydroxy Tetradecenoyl-7-Carnitine | 3-Hydroxy Tetradecenoyl-7-Carnitine [cytosol] => 3-Hydroxy Tetradecenoyl-7-Carnitine [extracellular] | several | - | - | 21281499 Closed in the default model.
Production of 3-Hydroxyhexadecenoylcoa | FAD + H2O + palmitoleoyl-CoA => FADH2 + 3-Hydroxyhexadecenoyl Coenzyme A | mitochondria | - | ACADVL and HADHA | 9510849, 10657369
Transport of 3-Hydroxyhexadecenoylcoa from Mitochondria into the Cytosol | 3-Hydroxyhexadecenoyl Coenzyme A [mitochondria] <=> 3-Hydroxyhexadecenoyl Coenzyme A [cytosol] | several | - | DBI | 20511713, 11859412, 16908521, 8001684
Production of 3-Hydroxyhexadecenoylcarnitine | L-carnitine + 3-Hydroxyhexadecenoyl Coenzyme A <=> CoA + 3-Hydroxyhexadecenoylcarnitine | cytosol | - | CPT1A or CPT1C or CPT1B | 15794660
Transport of 3-Hydroxyhexadecenoyl Carnitine into Extra Cellular Space | 3-Hydroxyhexadecenoylcarnitine [cytosol] => 3-Hydroxyhexadecenoylcarnitine [extracellular] | several | - | - | 19720082 Closed in the default model.
Transport of Octadecenoyl Coenzyme A into Mitochondrial Matrix | L-carnitine + oleoyl-CoA => CoA + octadecenoylcarnitine(5) | cytosol | 2.3.1.21 | CPT1A or CPT1C or CPT1B | 1988962 Closed in the default model.
C181 Transport into the Mitochondria | octadecenoylcarnitine(5) [cytosol] <=> octadecenoylcarnitine(5) [mitochondria] | several | 2.3.1.21 | SLC25A20 | 14598172
Carnitine Octadecenoyl Transferase | CoA + octadecenoylcarnitine(5) => L-carnitine + oleoyl-CoA | cytosol | - | - | 21749716 Closed in the default model.
Carnitine O-Palmitoyltransferase | L-carnitine + linolenoyl-CoA <=> CoA + Alpha-Linolenyl Carnitine | cytosol | 2.3.1.21 | CPT1A or CPT1C or CPT1B | -
Transport into the Mitochondria (Carnitine) | Alpha-Linolenyl Carnitine [cytosol] <=> Alpha-Linolenyl Carnitine [mitochondria] | several | - | SLC25A20 | -
Production of Decanoylcarnitine | decanoyl-CoA + L-carnitine <=> CoA + Decanoyl Carnitine | cytosol | - | CPT1A or CPT1C or CPT1B | 18767270, 18075239
Transport of Decanoyl Carnitine into Extra Cellular Space | Decanoyl Carnitine [cytosol] => Decanoyl Carnitine [extracellular] | several | - | - | 19720082 Closed in the default model.
Production of Sebacoylcarnitine | L-carnitine + Sebacoyl Coenzyme A => CoA + Sebacoyl Carnitine | cytosol | - | CPT1A or CPT1C or CPT1B | 20173117 Closed in the default model.
Transport of Sebacoyl Carnitine into Cytosol | Sebacoyl Carnitine [peroxisome] <=> Sebacoyl Carnitine [cytosol] | several | - | SLC25A20 | 18264800
Transport of Sebacoyl Carnitine into Extra Cellular Space | Sebacoyl Carnitine [cytosol] => Sebacoyl Carnitine [extracellular] | several | - | - | 6959231, 3119938 Closed in the default model.
Production of 3-Ohdecanoylcarnitinec | L-carnitine + (S)-hydroxydecanoyl-CoA <=> CoA + 3-Hydroxydecanoylcarnitine | cytosol | - | CPT1A or CPT1C or CPT1B | 10657396, 15794660
Transport of 3-Hydroxydecanoyl Carnitine into Extra Cellular Space | 3-Hydroxydecanoylcarnitine [cytosol] => 3-Hydroxydecanoylcarnitine [extracellular] | several | - | - | 19720082 Closed in the default model.
Production of Dodecanoylcarnitine | lauroyl-CoA + L-carnitine => CoA + Lauroyl Carnitine | cytosol | - | CPT1A or CPT1C or CPT1B | 12828998, 9498103, 3955080 Closed in the default model.
Transport of Lauroyl Carnitine into Extra Cellular Space | Lauroyl Carnitine [cytosol] => Lauroyl Carnitine [extracellular] | several | - | - | 21463612, 12828998, 9498103, 20026021 Closed in the default model.
Production of 3-Ohdodecanoylcarnitinec | L-carnitine + (S)-3-hydroxydodecanoyl-CoA <=> CoA + 3-Hydroxydodecanoylcarnitine | cytosol | - | CPT1A or CPT1C or CPT1B | 10657396, 15794660
Transport of 3-Hydroxydodecanoyl Carnitine into Extra Cellular Space | 3-Hydroxydodecanoylcarnitine [cytosol] => 3-Hydroxydodecanoylcarnitine [extracellular] | several | - | - | 15535801 Closed in the default model.
Production of Myristoylcarnitine | L-carnitine + myristoyl-CoA <=> CoA + tetradecanoylcarnitine | cytosol | - | CPT1A or CPT1C or CPT1B | 19137688, 15653102, 12403251
Production of Tetradecadienoylcarnitine | L-carnitine + Tetradecadienoyl Coenzyme A => CoA + Tetradecadienoyl Carnitine | cytosol | - | CPT1A or CPT1C or CPT1B | 11433098 Closed in the default model.
Transport of Tetradecadienoyl Carnitine into Extra Cellular Space | Tetradecadienoyl Carnitine [cytosol] => Tetradecadienoyl Carnitine [extracellular] | several | - | - | 19720082 Closed in the default model.
Production of 3-Hydroxytetradeca Dienoyl Carnitine | L-carnitine + 3-Hydroxy Trans5,8Tetradecadienoyl Coenzyme A <=> CoA + 3-Hydroxy Trans5,8Tetradecadienoyl Carnitine | cytosol | - | CPT1A or CPT1C or CPT1B | 21281499
Excretion of 3-Hydroxy Trans5,8Tetradecadienoyl Carnitine | 3-Hydroxy Trans5,8Tetradecadienoyl Carnitine [cytosol] => 3-Hydroxy Trans5,8Tetradecadienoyl Carnitine [extracellular] | several | - | - | 21281499 Closed in the default model.
Production of 3-Hydroxytetradecanoylcarnitine | L-carnitine + (S)-3-hydroxytetradecanoyl-CoA <=> CoA + 3-Hydroxy-Tetradecanoyl Carnitine | cytosol | - | CPT1A or CPT1C or CPT1B | 15896654
Transport of 3-Hydroxy-Tetradecanoyl Carnitine into Extra Cellular Space | 3-Hydroxy-Tetradecanoyl Carnitine [cytosol] => 3-Hydroxy-Tetradecanoyl Carnitine [extracellular] | several | - | - | 20583174 Closed in the default model.
Production of 3-Hydroxy Hexadecadienoyl Carnitine | L-carnitine + 3-Hydroxy Trans7,10-Hexadecadienoyl Coenzyme A <=> CoA + 3-Hydroxy Trans7,10-Hexadecadienoyl Carnitine | cytosol | - | CPT1A or CPT1C or CPT1B | 21281499
Excretion of 3-Hydroxy Trans7,10-Hexadecadienoyl Carnitine | 3-Hydroxy Trans7,10-Hexadecadienoyl Carnitine [cytosol] => 3-Hydroxy Trans7,10-Hexadecadienoyl Carnitine [extracellular] | several | - | - | 21281499 Closed in the default model.
Production of Hexadecanedioylcarnitine | L-carnitine + Hexadecanedioyl Coenzyme A <=> CoA + Hexadecanedioic Acid Mono-L-Carnitine Ester | cytosol | - | CPT1A or CPT1C or CPT1B | 20173117
Transport of Hexadecanedioic Acid Mono-L-Carnitine Ester into Extra Cellular Space | Hexadecanedioic Acid Mono-L-Carnitine Ester [cytosol] => Hexadecanedioic Acid Mono-L-Carnitine Ester [extracellular] | several | - | - | 2064600 Closed in the default model.
Production of 3-Hydroxyhexadecanoylcarnitinec | L-carnitine + 3-Hydroxyhexadecanoyl Coenzyme A <=> CoA + 3-Hydroxyhexadecanoylcarnitine | cytosol | - | CPT1A or CPT1C or CPT1B | 15794660
Transport of 3-Hydroxyhexadecanoyl Carnitine into Extra Cellular Space | 3-Hydroxyhexadecanoylcarnitine [cytosol] => 3-Hydroxyhexadecanoylcarnitine [extracellular] | several | - | - | 19720082 Closed in the default model.
Production of 3-Hydroxyoctadecadienoylcarnitine | L-carnitine + 3-Hydroxyoctadecadienoyl Coenzyme A <=> CoA + 3-Hydroxyoctadecadienoylcarnitine | cytosol | - | CPT1A or CPT1C or CPT1B | 15794660
Transport of 3-Hydroxyoctadecadienoyl Carnitine into Extra Cellular Space | 3-Hydroxyoctadecadienoylcarnitine [cytosol] => 3-Hydroxyoctadecadienoylcarnitine [extracellular] | several | - | - | - Closed in the default model.
Production of 3-Hydroxyoctadecanoylcarnitine | L-carnitine + (S)-3-Hydroxyoctadecanoyl Coenzyme A <=> CoA + 3-Hydroxyoctadecanoyl Carnitine | cytosol | - | CPT1A or CPT1C or CPT1B | 7977144
Transport of 3-Hydroxyoctadecanoyl Carnitine into Extra Cellular Space | 3-Hydroxyoctadecanoyl Carnitine [cytosol] => 3-Hydroxyoctadecanoyl Carnitine [extracellular] | several | - | - | 19720082 Closed in the default model.
Production of 3-Hydroxybytyryl Carnitinec | L-carnitine + (R)-3-hydroxybutanoyl-CoA <=> CoA + 3-Hydroxy Butyryl Carnitine | cytosol | - | CPT1A or CPT1C or CPT1B | 17442642
Transport of 3-Hydroxy Butyryl Carnitine into Extra Cellular Space | 3-Hydroxy Butyryl Carnitine [cytosol] => 3-Hydroxy Butyryl Carnitine [extracellular] | several | - | - | 20157782, 17347912, 11489939 Closed in the default model.
Production of Isovalerylcarnitine | L-carnitine + isovaleryl-CoA <=> CoA + Isovaleryl Carnitine | cytosol | - | CPT1A or CPT1C or CPT1B | 20807522, 20591710
Transport of Isovaleryl Carnitine into the Extra Cellular Space | Isovaleryl Carnitine [cytosol] => Isovaleryl Carnitine [extracellular] | several | - | - | 19720082 Closed in the default model.
Production of Tiglylcarnitine | L-carnitine + tiglyl-CoA <=> CoA + Tiglyl Carnitine | cytosol | - | CPT1A or CPT1C or CPT1B | 8930414, 14518824
Transport of Tiglyl Carnitine into the Extra Cellular Fluid | Tiglyl Carnitine [cytosol] => Tiglyl Carnitine [extracellular] | several | - | - | 20157782 Closed in the default model.
Production of Hexanoylcarnitine | hexanoyl-CoA + L-carnitine => CoA + Hexanoyl Carnitine | cytosol | - | CPT1A or CPT1C or CPT1B | 8214594, 8496747, 8491807 Closed in the default model.
Transport of Hexanoyl Carnitine into the Extra Cellular Fluid | Hexanoyl Carnitine [cytosol] => Hexanoyl Carnitine [extracellular] | several | - | - | 19720082 Closed in the default model.
Production of Adipoylcarnitine | L-carnitine + Adipoyl Coenzyme A => CoA + Adipoyl Carnitine | cytosol | - | CPT1A or CPT1C or CPT1B | - Closed in the default model.
Transport of Adipoyl Carnitine into Cytosol | Adipoyl Carnitine [peroxisome] <=> Adipoyl Carnitine [cytosol] | several | - | SLC25A20 | 18264800
Transport of Adipoyl Carnitine into the Extra Cellular Fluid | Adipoyl Carnitine [cytosol] => Adipoyl Carnitine [extracellular] | several | - | - | 19720082 Closed in the default model.
Production of Suberylcarnitine | L-carnitine + Suberyl Coenzyme A => CoA + Suberyl Carnitine | cytosol | - | CPT1A or CPT1C or CPT1B | - Closed in the default model.
Transport of Suberyl Carnitine into the Extra Cellular Space | Suberyl Carnitine [cytosol] => Suberyl Carnitine [extracellular] | several | - | - | 6959231 Closed in the default model.
Transport of Suberyl Carnitine into Cytosol | Suberyl Carnitine [peroxisome] <=> Suberyl Carnitine [cytosol] | several | - | SLC25A20 | 18264800
Formation of Dodecanedioyl Carnitine | L-carnitine + Dodecanedioyl Coenzyme A => CoA + Dodecanedioyl Carnitine | cytosol | - | CPT1A or CPT1C or CPT1B | 16146704 Closed in the default model.
Excretion of Dodecanedioyl Carnitine | Dodecanedioyl Carnitine [cytosol] => Dodecanedioyl Carnitine [extracellular] | several | - | - | 16146704 Closed in the default model.
Transport of Dodecanedioyl Carnitine into Cytosol | Dodecanedioyl Carnitine [peroxisome] <=> Dodecanedioyl Carnitine [cytosol] | several | - | SLC25A20 | 18264800
Malonylcoa->Malonylcarnitine | L-carnitine + malonyl-CoA => CoA + Malonyl Carnitine | cytosol | - | CPT1A or CPT1C or CPT1B | 12651823, 18192268 Closed in the default model.
Transport of Malonyl Carnitine into Extra Cellular Space | Malonyl Carnitine [cytosol] => Malonyl Carnitine [extracellular] | several | - | - | 19720082 Closed in the default model.
Succ->C4Dcc | L-carnitine + succinyl-CoA <=> CoA + Succinyl Carnitine | cytosol | - | CPT1A or CPT1C or CPT1B | 15060085
Transport of Succinyl Carnitine into Cytosol | Succinyl Carnitine [peroxisome] <=> Succinyl Carnitine [cytosol] | several | - | SLC25A20 | 18264800
Transport of Succinyl Carnitine into the Extra Cellular Space | Succinyl Carnitine [cytosol] => Succinyl Carnitine [extracellular] | several | - | - | 9266369 Closed in the default model.
Production of Glutaryl Carnitine | H+ + L-carnitine + glutaryl-CoA <=> CoA + Glutaryl Carnitine | cytosol | - | CPT1A or CPT1C or CPT1B | 16602100
Transport of Glutaryl Carnitine into the Extra Cellular Fluid | Glutaryl Carnitine [cytosol] => Glutaryl Carnitine [extracellular] | several | - | - | 19720082 Closed in the default model.
(3-Hydroxyisovalerylcoa->3-Hydroxyisovalerylcarnitine) | L-carnitine + 3-Hydroxyisovaleryl Coenzyme A <=> CoA + 3-Hydroxy-Isovaleryl Carnitine | cytosol | - | CPT1A or CPT1C or CPT1B | 8582058
Transport of 3-Hydroxy-Isovaleryl Carnitine into Extra Cellular Space | 3-Hydroxy-Isovaleryl Carnitine [cytosol] => 3-Hydroxy-Isovaleryl Carnitine [extracellular] | several | - | - | 19720082 Closed in the default model.
Transport of 11-Octadecenoyl Carnitine into the Mitochondrial Matrix | L-carnitine + 11-Octadecenoyl Coenzyme A <=> CoA + 11-Octadecenoyl Carnitine | cytosol | - | CPT1A or CPT1C or CPT1B | -
Transport of 11-Octadecenoyl Carnitine into the Mitochondrial Matrix | 11-Octadecenoyl Carnitine [cytosol] <=> 11-Octadecenoyl Carnitine [mitochondria] | several | - | SLC25A20 | -
Beta Oxidation of Fatty Acid | 5 CoA + 2 FAD + 5 H2O + linolenoyl-CoA + 5 NAD+ => 5 acetyl-CoA + 2 FADH2 + 5 H+ + 5 NADH + octanoyl-CoA | mitochondria | 4.2.1.74 | ACADM or ACADS | -
Fatty Acid Beta Oxidation (C18:3->C16:3), Mitochondrial | CoA + FAD + H2O + linolenoyl-CoA + NAD+ => acetyl-CoA + FADH2 + H+ + NADH + 7,10,13-Hexadecatrienoyl Coenzyme A | mitochondria | - | ACADVL and HADHA and HADHB | 20195903, 20490924, 17143551
Fatty Acid Beta Oxidation (C16:3->C14:3), Mitochondrial | CoA + FAD + H2O + NAD+ + 7,10,13-Hexadecatrienoyl Coenzyme A => acetyl-CoA + FADH2 + H+ + NADH + 5,8,11-Tetradecatrienoyl Coenzyme A | mitochondria | - | ACADVL and HADHA and HADHB | 20195903, 20490924, 17143551
Fatty Acid Beta Oxidation (C14:3->C12:3), Mitochondrial | CoA + FAD + H2O + NAD+ + 5,8,11-Tetradecatrienoyl Coenzyme A => acetyl-CoA + FADH2 + H+ + NADH + 3,6,9-Dodecatrienoyl Coenzyme A | mitochondria | - | ACADVL and HADHA and HADHB | 20195903, 20490924, 17143551
Isomerization (C12:3), Mitochondrial | 3,6,9-Dodecatrienoyl Coenzyme A => 2,6,9-Dodecatrienoyl Coenzyme A | mitochondria | - | ECI1 | 15351645
Fatty Acid Beta Oxidation (C12:3->C10:2), Mitochondrial | CoA + H2O + NAD+ + 2,6,9-Dodecatrienoyl Coenzyme A => acetyl-CoA + H+ + NADH + 4,7-Decadienoyl Coenzyme A | mitochondria | - | ECHS1 and HADH and ACAA2 | 20195903, 20490924, 17143551
Fatty Acid Beta Oxidation (C10:2->C10:3), Mitochondrial | FAD + 4,7-Decadienoyl Coenzyme A => FADH2 + 2,4,7-Decatrienoyl Coenzyme A | mitochondria | - | ACADM | 15337167
Fatty Acid Beta Oxidation (C10:3->C10:2), Mitochondrial | H+ + NADPH + 2,4,7-Decatrienoyl Coenzyme A => NADP+ + 3,7-Decadienoyl Coenzyme A | mitochondria | - | DECR1 | 7818482
Isomerization (C10:2), Mitochondrial | 3,7-Decadienoyl Coenzyme A => 2,7-Decadienoyl Coenzyme A | mitochondria | - | ECI1 | 15351645
Fatty Acid Beta Oxidation (C10:2->C8:1), Mitochondrial | CoA + H2O + NAD+ + 2,7-Decadienoyl Coenzyme A => acetyl-CoA + H+ + NADH + 5-Octenoyl Coenzyme A | mitochondria | - | ECHS1 and HADH and ACAA2 | 20195903, 20490924, 17143551
Fatty Acid Beta Oxidation (C8:1->C6:1), Mitochondrial | CoA + FAD + H2O + NAD+ + 5-Octenoyl Coenzyme A => acetyl-CoA + FADH2 + H+ + NADH + 3-Hexenoyl Coenzyme A | mitochondria | - | ACADM and ECHS1 and HADH and ACAA2 | 20195903, 20490924, 17143551
Isomerization (C6:1), Mitochondrial | 3-Hexenoyl Coenzyme A => (2E)-hexenoyl-CoA | mitochondria | - | ECI1 | 15351645
Hydrolysis of 7, 10, 13-Hexadecatrienoylcoa to 7, 10, 13-Hexadecatrienoic Acid | H2O + 7,10,13-Hexadecatrienoyl Coenzyme A => CoA + H+ + (Z,Z,Z)-7,10,13-Hexadecatrienoic Acid | mitochondria | 3.1.2.2 | ACOT7 or ACOT8 or ACOT13 or ACOT2 | 11755680 Closed in the default model.
Beta Oxidation Fatty Acid | 5 CoA + 4 FAD + 5 H2O + 5 NAD+ + oleoyl-CoA => 5 acetyl-CoA + 4 FADH2 + 5 H+ + 5 NADH + octanoyl-CoA | mitochondria | 4.2.1.74 | ACADM or ACADS | -
Fatty-Acid- Coenzyme A Ligase | ATP + CoA + Phytanate <=> AMP + phytanoyl-CoA + PPi | cytosol | 6.2.1.3 | SLC27A2 | -
Fatty-Acid- Coenzyme A Ligase (Butanoate), Mitochondrial | ATP + CoA + butyrate => AMP + butyryl-CoA + PPi | mitochondria | 6.2.1.2 | ACSM1 | 11470804, 3297476
Beta Oxidation of Long Chain Fatty Acid (Odd Chain) | 7 CoA + 7 FAD + 7 H2O + heptadecanoyl-CoA + 7 NAD+ => 7 acetyl-CoA + 7 FADH2 + 7 H+ + 7 NADH + propanoyl-CoA | mitochondria | 1.3.99.3 | ACADM | 2565344
Beta Oxidation of Fatty Acid | 5 CoA + 3 FAD + 5 H2O + linoleoyl-CoA + 5 NAD+ => 5 acetyl-CoA + 3 FADH2 + 5 H+ + 5 NADH + octanoyl-CoA | mitochondria | 4.2.1.74 | ACADM or ACADS | -
Beta Oxidation of Fatty Acid | (6Z,9Z)-octadecadienoyl-CoA + 5 CoA + 3 FAD + 5 H2O + 5 NAD+ => 5 acetyl-CoA + 3 FADH2 + 5 H+ + 5 NADH + octanoyl-CoA | mitochondria | 4.2.1.74 | ACADM or ACADS | -
Beta Oxidation of Long Chain Fatty Acid | CoA + eicosanoyl-CoA + FAD + H2O + NAD+ => acetyl-CoA + FADH2 + H+ + NADH + stearoyl-CoA | mitochondria | 4.2.1.74 | ACADM or ACADS | -
Beta Oxidation of Long Chain Fatty Acid | CoA + FAD + H2O + NAD+ + stearoyl-CoA => acetyl-CoA + FADH2 + H+ + NADH + palmitoyl-CoA | mitochondria | 1.3.99.3 | ACADM or ACADS | 2565344, 3035565
Beta Oxidation of Long Chain Fatty Acid | 7 CoA + 7 FAD + 7 H2O + 7 NAD+ + palmitoyl-CoA => 8 acetyl-CoA + 7 FADH2 + 7 H+ + 7 NADH | mitochondria | 1.3.99.3 | ACADM or ACADS | 2565344, 3035565
Beta Oxidation of Long Chain Fatty Acid | 4 CoA + 4 FAD + 4 H2O + 4 NAD+ + palmitoyl-CoA => 4 acetyl-CoA + 4 FADH2 + 4 H+ + 4 NADH + octanoyl-CoA | mitochondria | 4.2.1.74 | ACADM or ACADS | -
Palmitoyl Coenzyme A:Oxygen 2-Oxidoreductase | palmitoyl-CoA + ubiquinone => (2E)-hexadecenoyl-CoA + ubiquinol | mitochondria | 1.3.99.3 | ACADVL or ACOX3 or ACADL or ACADM or ACOX1 | 17603022, 1774065, 3597357, 6240978, 7876265 Closed in the default model.
Fatty Acid Beta Oxidation (C16->C14), Mitochondrial | CoA + FAD + H2O + NAD+ + palmitoyl-CoA => acetyl-CoA + FADH2 + H+ + myristoyl-CoA + NADH | mitochondria | - | ACADVL and HADHA and HADHB | 20195903, 20490924, 17143551
Beta Oxidation of Long Chain Fatty Acid | 6 CoA + 6 FAD + 6 H2O + myristoyl-CoA + 6 NAD+ => 7 acetyl-CoA + 6 FADH2 + 6 H+ + 6 NADH | mitochondria | 1.3.99.3 | ACADM or ACADS | 2565344
Trans-Tetradec-2-Enoyl Coenzyme A Reductase | myristoyl-CoA + NADP+ <=> (2E)-tetradecenoyl-CoA + H+ + NADPH | mitochondria | 1.3.1.38 | PECR or MECR | 12654921
Acyl-CoA Oxidase | myristoyl-CoA + ubiquinone => (2E)-tetradecenoyl-CoA + ubiquinol | mitochondria | 1.3.3.6 | ACOX3 or ACOX1 | 17603022, 1774065, 3597357, 6240978, 7876265 Closed in the default model.
Fatty Acid Beta Oxidation (C14->C12), Mitochondrial | CoA + FAD + H2O + myristoyl-CoA + NAD+ => acetyl-CoA + FADH2 + H+ + lauroyl-CoA + NADH | mitochondria | - | ACADVL and HADHA and HADHB | 20195903, 20490924, 17143551
Trans-Dodec-2-Enoyl Coenzyme A Reductase | lauroyl-CoA + NADP+ => (2E)-dodecenoyl-CoA + H+ + NADPH | mitochondria | 1.3.1.38 | PECR or MECR | 12654921 Closed in the default model.
Acyl-CoA Oxidase | lauroyl-CoA + ubiquinone => (2E)-dodecenoyl-CoA + ubiquinol | mitochondria | 1.3.3.6 | ACOX3 or ACOX1 | 17603022, 1774065, 3597357, 6240978, 7876265 Closed in the default model.
Fatty Acid Beta Oxidation (C12->C10), Mitochondrial | CoA + FAD + H2O + lauroyl-CoA + NAD+ => acetyl-CoA + decanoyl-CoA + FADH2 + H+ + NADH | mitochondria | - | ACADM and ECHS1 and HADH and ACAA2 | 20195903, 20490924, 17143551
Trans-Dec-2-Enoyl Coenzyme A Reductase | decanoyl-CoA + NADP+ => (2E)-decenoyl-CoA + H+ + NADPH | mitochondria | 1.3.1.38 | PECR or MECR | 12654921 Closed in the default model.
Fatty Acid Beta Oxidation (C10:1->C8), Mitochondrial | (2E)-decenoyl-CoA + CoA + H2O + NAD+ => acetyl-CoA + H+ + NADH + octanoyl-CoA | mitochondria | - | ECHS1 and HADH and ACAA2 | 20195903, 20490924, 17143551
Acyl-CoA Oxidase | decanoyl-CoA + ubiquinone => (2E)-decenoyl-CoA + ubiquinol | mitochondria | 1.3.3.6 | ACOX3 or ACOX1 | 17603022, 1774065, 3597357, 6240978, 7876265 Closed in the default model.
Fatty Acid Beta Oxidation (C10->Ohc10), Mitochondrial | decanoyl-CoA + FAD + H2O => (S)-hydroxydecanoyl-CoA + FADH2 | mitochondria | - | ACADM and ECHS1 | 1730577, 1912723, 7318031
Transport of (S)-3-Hydroxydecanoyl Coenzyme A from Mitochondria into the Cytosol | (S)-hydroxydecanoyl-CoA [mitochondria] <=> (S)-hydroxydecanoyl-CoA [cytosol] | several | - | DBI | 20511713, 11859412, 16908521, 8001684
Fatty Acid Beta Oxidation (C10->C8), Mitochondrial | CoA + decanoyl-CoA + FAD + H2O + NAD+ => acetyl-CoA + FADH2 + H+ + NADH + octanoyl-CoA | mitochondria | - | ACADM and ECHS1 and HADH and ACAA2 | 20195903, 20490924, 17143551
Fatty Acid Beta Oxidation (C12->Ohc12), Mitochondrial | FAD + H2O + lauroyl-CoA => (S)-3-hydroxydodecanoyl-CoA + FADH2 | mitochondria | - | ACADM and ECHS1 | 1730577
Transport of (S)-3-Hydroxydodecanoyl Coenzyme A from Mitochondria into the Cytosol | (S)-3-hydroxydodecanoyl-CoA [mitochondria] <=> (S)-3-hydroxydodecanoyl-CoA [cytosol] | several | - | DBI | 20511713, 11859412, 16908521, 8001684